One subsystem of SRR9222196.asm1 (Gibbons-Lab/2021_microbiome_course_data), a genome-scale metabolic model of an organism or community that the file does not name: 3 reactions and 6 genes.
The model file names no subsystems; reactions are grouped by the subsystem or pathway that their identifiers have in BiGG, VMH, KEGG or MetaCyc, so a group may be only a fragment of its pathway.

- 2-Oxoglutarate + CoA + Oxidized ferredoxin => H+ + CO2 + Reduced ferredoxin + Succinyl-CoA in the cytosol. 2-oxoglutarate synthase (rev) (EC 1.2.7.3), encoded by k141_37_116 and k141_37_386 and k141_37_388. MetaNetX MNXR102196.
- ATP + Bicarbonate + Pyruvate => ADP + H+ + Oxaloacetate + Phosphate in the cytosol. Pyruvate carboxylase (EC 6.4.1.1), encoded by k141_42_102 or (k141_10_12 and k141_42_102). Rhea 20844, 20845; KEGG R00344; MetaNetX MNXR102391.
- Dihydrolipoamide + NAD+ => H+ + Lipoamide + NADH in the cytosol. Pyruvate dehydrogenase (dihydrolipoamide dehydrogenase) reversible (EC 1.8.1.4), encoded by k141_28_54. Rhea 33059, 33060; KEGG R01698; MetaNetX MNXR100066.

Genes: k141_37_116, k141_37_386, k141_37_388, k141_42_102, k141_10_12, k141_28_54

Subsystem: TCA cycle